bin_216 (David-Lee86/min-com-choc): L-homoserine biosynthesis
Organism: an organism or community that the file does not name
3 reactions and 5 genes.

1. L-Aspartate-4-semialdehyde:NADP+ oxidoreductase (phosphorylating)
   L-aspartate 4-semialdehyde + phosphate + NADP+ ⇌ L-aspartyl-4-phosphate + NADPH + H+  (cytosol)
   Genes: (bin_216_contig10_80792_81187_+) or (bin_216_contig10_80140_80733_+)

2. ATP:L-aspartate 4-phosphotransferase
   L-aspartate + ATP → L-aspartyl-4-phosphate + ADP  (cytosol)
   Genes: bin_216_contig10_28484_29683_+

3. L-Homoserine:NAD+ oxidoreductase
   L-aspartate 4-semialdehyde + NAD(P)H + H+ → L-homoserine + NAD(P)+  (cytosol)
   Genes: (bin_216_contig4_163553_164674_+) or (bin_216_contig4_163392_163550_+)